Metabolic pathways - Geovibrio thiophilus (part 2 of 5)
KEGG pathway gtl01100
Organism: Geovibrio thiophilus (Prokaryotes > Bacteria > Deferribacterota > Geovibrio)
Projected from a reference pathway through KEGG orthologs, so not all of it need apply to this organism.

Adenine ribonucleotide biosynthesis, IMP => ADP,ATP (module M00049, complete in this genome):
1) IMP <=> N6-(1,2-Dicarboxyethyl)-AMP. GTP + IMP + L-Aspartate <=> GDP + Orthophosphate + N6-(1,2-Dicarboxyethyl)-AMP (R01135, EC 6.3.4.4). Catalysed by adenylosuccinate synthase: EP073_01540.
2) N6-(1,2-Dicarboxyethyl)-AMP <=> AMP. N6-(1,2-Dicarboxyethyl)-AMP <=> Fumarate + AMP (R01083, EC 4.3.2.2). Catalysed by adenylosuccinate lyase: EP073_07710.
3) AMP <=> ADP. ATP + AMP <=> 2 ADP (R00127, EC 2.7.4.3). Catalysed by adenylate kinase: EP073_05100.
4) ADP <=> ATP. ATP + NDP <=> ADP + Nucleoside triphosphate (R00331, EC 2.7.4.6). Catalysed by nucleoside-diphosphate kinase: EP073_13190.

CMP-KDO biosynthesis, ribulose-5P => CMP-KDO (module M00063, complete in this genome):
1) D-Ribulose 5-phosphate <=> D-Arabinose 5-phosphate. D-Arabinose 5-phosphate <=> D-Ribulose 5-phosphate (R01530, EC 5.3.1.13). Catalysed by arabinose-5-phosphate isomerase: EP073_06370.
2) D-Arabinose 5-phosphate <=> 3-Deoxy-D-manno-octulosonate 8-phosphate. 3-Deoxy-D-manno-octulosonate 8-phosphate + Orthophosphate <=> Phosphoenolpyruvate + D-Arabinose 5-phosphate + H2O (R03254, EC 2.5.1.55). Catalysed by 2-dehydro-3-deoxyphosphooctonate aldolase (KDO 8-P synthase): EP073_13510.
3) 3-Deoxy-D-manno-octulosonate 8-phosphate <=> 3-Deoxy-D-manno-octulosonate. 3-Deoxy-D-manno-octulosonate 8-phosphate + H2O <=> 3-Deoxy-D-manno-octulosonate + Orthophosphate (R03350, EC 3.1.3.45). Catalysed by 3-deoxy-D-manno-octulosonate 8-phosphate phosphatase (KDO 8-P phosphatase): EP073_06375.
4) 3-Deoxy-D-manno-octulosonate <=> CMP-3-deoxy-D-manno-octulosonate. CTP + 3-Deoxy-D-manno-octulosonate <=> Diphosphate + CMP-3-deoxy-D-manno-octulosonate (R03351, EC 2.7.7.38). Catalysed by 3-deoxy-manno-octulosonate cytidylyltransferase (CMP-KDO synthetase): kdsB (EP073_06360).

Leucine biosynthesis, 2-oxoisovalerate => 2-oxoisocaproate (module M00432, complete in this genome):
1) 3-Methyl-2-oxobutanoic acid + Acetyl-CoA <=> alpha-Isopropylmalate. alpha-Isopropylmalate + CoA <=> Acetyl-CoA + 3-Methyl-2-oxobutanoic acid + H2O (R01213, EC 2.3.3.13). Catalysed by 2-isopropylmalate synthase: EP073_02755, EP073_08220.
2) alpha-Isopropylmalate => (2R,3S)-3-Isopropylmalate. alpha-Isopropylmalate <=> 2-Isopropylmaleate + H2O (R03968, EC 4.2.1.33). Catalysed by 3-isopropylmalate/(R)-2-methylmalate dehydratase large subunit: leuC (EP073_00230); 3-isopropylmalate/(R)-2-methylmalate dehydratase small subunit: leuD (EP073_00225). Then: (2R,3S)-3-Isopropylmalate <=> 2-Isopropylmaleate + H2O (R04001, EC 4.2.1.33). Catalysed by 3-isopropylmalate/(R)-2-methylmalate dehydratase large subunit: leuC; 3-isopropylmalate/(R)-2-methylmalate dehydratase small subunit: leuD.
3) (2R,3S)-3-Isopropylmalate <=> 4-Methyl-2-oxopentanoate. (2R,3S)-3-Isopropylmalate + NAD+ <=> (2S)-2-Isopropyl-3-oxosuccinate + NADH + H+ (R04426, EC 1.1.1.85). Catalysed by 3-isopropylmalate dehydrogenase: leuB (EP073_07450). Then: 4-Methyl-2-oxopentanoate + CO2 <=> (2S)-2-Isopropyl-3-oxosuccinate (R01652). Non-enzymatic.

Fatty acid biosynthesis, initiation (module M00082, complete in this genome):
1) Acetyl-CoA <=> Malonyl-CoA. ATP + Acetyl-CoA + HCO3- <=> ADP + Orthophosphate + Malonyl-CoA (R00742, EC 6.4.1.2). Catalysed by acetyl-CoA carboxylase, biotin carboxylase subunit: accC (EP073_09475), accC (EP073_12910); acetyl-CoA carboxylase carboxyl transferase subunit alpha: EP073_05540; acetyl-CoA carboxylase carboxyl transferase subunit beta: EP073_09010; acetyl-CoA carboxylase biotin carboxyl carrier protein: accB (EP073_12915).
2) Malonyl-CoA <=> Malonyl-[acyl-carrier protein]. Malonyl-CoA + Acyl-carrier protein <=> CoA + Malonyl-[acyl-carrier protein] (R01626, EC 2.3.1.39). Catalysed by [acyl-carrier-protein] S-malonyltransferase: fabD (EP073_00360).
3) From the substrate of step 1: Acetyl-CoA <=> Acetyl-[acyl-carrier protein]. Reaction R01624. No gene is listed for this step.
4) Acetyl-[acyl-carrier protein] + Malonyl-[acyl-carrier protein] <=> Acetoacetyl-[acp]. Reaction R04355 (fabF), as in step 1 of module M00083.
  Alternative to steps 3-4: Acetyl-CoA + Malonyl-[acyl-carrier protein] <=> Acetoacetyl-[acp]. Acetyl-CoA + Malonyl-[acyl-carrier protein] <=> Acetoacetyl-[acp] + CoA + CO2 (R10707, EC 2.3.1.180). Catalysed by 3-oxoacyl-[acyl-carrier-protein] synthase III: EP073_00355.

Pyruvate oxidation, pyruvate => acetyl-CoA (module M00307, complete in this genome):
1) Pyruvate + Thiamin diphosphate => 2-(alpha-Hydroxyethyl)thiamine diphosphate. Pyruvate + Thiamin diphosphate <=> 2-(alpha-Hydroxyethyl)thiamine diphosphate + CO2 (R00014, EC 2.2.1.6). Catalysed by acetolactate synthase I/II/III large subunit: ilvB; acetolactate synthase I/III small subunit: ilvN.
2) 2-(alpha-Hydroxyethyl)thiamine diphosphate + Enzyme N6-(lipoyl)lysine => [Dihydrolipoyllysine-residue acetyltransferase] S-acetyldihydrolipoyllysine + Thiamin diphosphate. Reaction R03270. No gene is listed for this step.
3) [Dihydrolipoyllysine-residue acetyltransferase] S-acetyldihydrolipoyllysine => Acetyl-CoA + Enzyme N6-(dihydrolipoyl)lysine. Reaction R02569. No gene is listed for this step.
  Alternative to steps 1-3: Pyruvate <=> Acetyl-CoA. Pyruvate + CoA + NAD+ <=> Acetyl-CoA + CO2 + NADH + H+ (R00209, EC 1.2.1.104). Catalysed by dihydrolipoyl dehydrogenase: EP073_07555. Alternatively: 2 Reduced ferredoxin + Acetyl-CoA + CO2 + 2 H+ <=> 2 Oxidized ferredoxin + Pyruvate + CoA (R01196, EC 1.2.7.1, 1.2.7.11). Catalysed by 2-oxoglutarate/2-oxoacid ferredoxin oxidoreductase subunit alpha: vorB, EP073_09855, EP073_12310; 2-oxoglutarate/2-oxoacid ferredoxin oxidoreductase subunit beta: EP073_01960, EP073_09850, EP073_12305; pyruvate-ferredoxin/flavodoxin oxidoreductase: nifJ (EP073_08165). Alternatively: Pyruvate + CoA + Oxidized flavodoxin <=> Acetyl-CoA + CO2 + Reduced flavodoxin (R10866, EC 1.2.8.1). Catalysed by pyruvate-ferredoxin/flavodoxin oxidoreductase: nifJ.
4) Enzyme N6-(dihydrolipoyl)lysine <=> Enzyme N6-(lipoyl)lysine. Reaction R07618 (EP073_07555), as in step 6 of module M00009.

Proline biosynthesis, glutamate => proline (module M00015, complete in this genome):
1) L-Glutamate <=> L-Glutamyl 5-phosphate. ATP + L-Glutamate <=> ADP + L-Glutamyl 5-phosphate (R00239, EC 2.7.2.11). Catalysed by glutamate 5-kinase: proB (EP073_09145).
2) L-Glutamyl 5-phosphate <=> L-Glutamate 5-semialdehyde. L-Glutamate 5-semialdehyde + Orthophosphate + NADP+ <=> L-Glutamyl 5-phosphate + NADPH + H+ (R03313, EC 1.2.1.41). Catalysed by glutamate-5-semialdehyde dehydrogenase: EP073_09140.
3) L-Glutamate 5-semialdehyde <=> (S)-1-Pyrroline-5-carboxylate. L-Glutamate 5-semialdehyde <=> (S)-1-Pyrroline-5-carboxylate + H2O (R03314). Non-enzymatic.
4) (S)-1-Pyrroline-5-carboxylate <=> L-Proline. L-Proline + NADP+ <=> (S)-1-Pyrroline-5-carboxylate + NADPH + H+ (R01251, EC 1.5.1.2). Catalysed by pyrroline-5-carboxylate reductase: proC (EP073_07430).

UDP-Glc biosynthesis, Glc => UDP-Glc (module M00549, complete in this genome):
1) alpha-D-Glucose <=> alpha-D-Glucose 6-phosphate. Reaction R01786 (EP073_12250), as in step 1 of module M00001.
2) alpha-D-Glucose 6-phosphate <=> D-Glucose 1-phosphate. D-Glucose 1-phosphate <=> alpha-D-Glucose 6-phosphate (R00959, EC 5.4.2.2). Catalysed by phosphomannomutase / phosphoglucomutase: EP073_10030.
3) D-Glucose 1-phosphate <=> UDP-glucose. UTP + D-Glucose 1-phosphate <=> Diphosphate + UDP-glucose (R00289, EC 2.7.7.9). Catalysed by UTP--glucose-1-phosphate uridylyltransferase: galU (EP073_12075).

Phosphatidylethanolamine (PE) biosynthesis, PA => PS => PE (module M00093, complete in this genome):
1) Phosphatidate <=> CDP-diacylglycerol. CTP + Phosphatidate <=> Diphosphate + CDP-diacylglycerol (R01799, EC 2.7.7.41). Catalysed by phosphatidate cytidylyltransferase: EP073_12710.
2) CDP-diacylglycerol <=> Phosphatidylserine. CDP-diacylglycerol + L-Serine <=> CMP + Phosphatidylserine (R01800, EC 2.7.8.8). Catalysed by CDP-diacylglycerol---serine O-phosphatidyltransferase: pssA (EP073_02750).
3) Phosphatidylserine <=> Phosphatidylethanolamine. Phosphatidylserine <=> Phosphatidylethanolamine + CO2 (R02055, EC 4.1.1.65). Catalysed by phosphatidylserine decarboxylase: EP073_02745.

Arginine biosynthesis, ornithine => arginine (module M00844, complete in this genome):
1) Carbamoyl phosphate + L-Ornithine <=> L-Citrulline. Carbamoyl phosphate + L-Ornithine <=> Orthophosphate + L-Citrulline (R01398, EC 2.1.3.3). Catalysed by ornithine carbamoyltransferase: argF (EP073_05270).
2) L-Citrulline + L-Aspartate <=> N-(L-Arginino)succinate. ATP + L-Citrulline + L-Aspartate <=> AMP + Diphosphate + N-(L-Arginino)succinate (R01954, EC 6.3.4.5). Catalysed by argininosuccinate synthase: EP073_05275.
3) N-(L-Arginino)succinate <=> L-Arginine + Fumarate. N-(L-Arginino)succinate <=> Fumarate + L-Arginine (R01086, EC 4.3.2.1). Catalysed by argininosuccinate lyase: argH (EP073_00560).

Cysteine biosynthesis, serine => cysteine (module M00021, complete in this genome):
1) L-Serine <=> O-Acetyl-L-serine. L-Serine + Acetyl-CoA <=> O-Acetyl-L-serine + CoA (R00586, EC 2.3.1.30). Catalysed by serine O-acetyltransferase: cysE (EP073_01650).
2) O-Acetyl-L-serine + Hydrogen sulfide <=> L-Cysteine. O-Acetyl-L-serine + Hydrogen sulfide <=> L-Cysteine + Acetate (R00897, EC 2.5.1.47). Catalysed by cysteine synthase: cysK (EP073_00240), cysK (EP073_03180).

Phosphate acetyltransferase-acetate kinase pathway, acetyl-CoA => acetate (module M00579, complete in this genome):
1) Acetyl-CoA <=> Acetyl phosphate. Acetyl-CoA + Orthophosphate <=> CoA + Acetyl phosphate (R00230, EC 2.3.1.8). Catalysed by phosphate acetyltransferase: pta (EP073_01970).
2) Acetyl phosphate <=> Acetate. ATP + Acetate <=> ADP + Acetyl phosphate (R00315, EC 2.7.2.1). Catalysed by acetate kinase: EP073_01975.

CAM (Crassulacean acid metabolism), light (module M00169, complete in this genome):
1) (S)-Malate <=> Pyruvate + CO2. (S)-Malate + NADP+ <=> Pyruvate + CO2 + NADPH + H+ (R00216, EC 1.1.1.40). Catalysed by malate dehydrogenase (oxaloacetate-decarboxylating)(NADP+): EP073_07360.
2) Pyruvate <=> Phosphoenolpyruvate. ATP + Pyruvate + Orthophosphate <=> AMP + Phosphoenolpyruvate + Diphosphate (R00206, EC 2.7.9.1). Catalysed by pyruvate, orthophosphate dikinase: EP073_00215.

Proline degradation, proline => glutamate (module M00970, complete in this genome):
1) L-Proline <=> (S)-1-Pyrroline-5-carboxylate. L-Proline + Quinone <=> (S)-1-Pyrroline-5-carboxylate + Hydroquinone (R01253, EC 1.5.5.2). Catalysed by proline dehydrogenase: EP073_08825.
2) (S)-1-Pyrroline-5-carboxylate <=> L-Glutamate 5-semialdehyde. L-Glutamate 5-semialdehyde <=> (S)-1-Pyrroline-5-carboxylate + H2O (R03314). Non-enzymatic.
3) L-Glutamate 5-semialdehyde <=> L-Glutamate. L-Glutamate 5-semialdehyde + NADP+ + H2O <=> L-Glutamate + NADPH + H+ (R13148, EC 1.2.1.88). Catalysed by 1-pyrroline-5-carboxylate dehydrogenase: pruA (EP073_08830).

GDP-L-Fuc biosynthesis, GDP-Man => GDP-L-Fuc (module M01016, complete in this genome):
1) GDP-mannose <=> GDP-4-dehydro-6-deoxy-D-mannose. GDP-mannose <=> GDP-4-dehydro-6-deoxy-D-mannose + H2O (R00888, EC 4.2.1.47). Catalysed by GDPmannose 4,6-dehydratase: gmd (EP073_12505).
2) GDP-4-dehydro-6-deoxy-D-mannose <=> GDP-L-fucose. GDP-L-fucose + NADP+ <=> GDP-4-dehydro-6-deoxy-D-mannose + NADPH + H+ (R05692, EC 1.1.1.271). Catalysed by GDP-L-fucose synthase: EP073_12500.

UDP-GlcA/GalA biosynthesis, UDP-Glc => UDP-GlcA => UDP-GalA (module M00999, complete in this genome):
1) UDP-glucose <=> UDP-glucuronate. UDP-glucose + H2O + 2 NAD+ <=> UDP-glucuronate + 2 NADH + 2 H+ (R00286, EC 1.1.1.22). Catalysed by UDPglucose 6-dehydrogenase: EP073_00330.
2) UDP-glucuronate <=> UDP-D-galacturonate (R01385, EC 5.1.3.6). Catalysed by UDP-glucuronate 4-epimerase: EP073_12515.

Cobalamin biosynthesis, anaerobic, uroporphyrinogen III => sirohydrochlorin => cobyrinate a,c-diamide (module M00924, partly present):
1) Uroporphyrinogen III <=> Precorrin 2. 2 S-Adenosyl-L-methionine + Uroporphyrinogen III <=> 2 S-Adenosyl-L-homocysteine + Precorrin 2 (R03194, EC 2.1.1.107). Catalysed by uroporphyrin-III C-methyltransferase: cobA (EP073_08470).
2) Precorrin 2 <=> Sirohydrochlorin. Precorrin 2 + NAD+ <=> Sirohydrochlorin + NADH + H+ (R03947, EC 1.3.1.76). Catalysed by precorrin-2 dehydrogenase: EP073_08545.
3) Sirohydrochlorin <=> Cobalt-sirohydrochlorin. Sirohydrochlorin + Cobalt ion <=> Cobalt-sirohydrochlorin + 2 H+ (R05807, EC 4.99.1.3). Catalysed by sirohydrochlorin cobaltochelatase: EP073_08500.
4) Cobalt-sirohydrochlorin <=> Cobalt-factor III. Cobalt-sirohydrochlorin + S-Adenosyl-L-methionine <=> Cobalt-factor III + S-Adenosyl-L-homocysteine (R05808, EC 2.1.1.151). Catalysed by precorrin-2/cobalt-factor-2 C20-methyltransferase: cobI (EP073_08570).
5) Cobalt-factor III <=> Cobalt-precorrin 4. S-Adenosyl-L-methionine + Cobalt-factor III + Reduced acceptor <=> S-Adenosyl-L-homocysteine + Cobalt-precorrin 4 + Acceptor (R11580, EC 2.1.1.272). Catalysed by precorrin-3B C17-methyltransferase / cobalt-factor III methyltransferase: cobJ (EP073_08525).
6) Cobalt-precorrin 4 <=> Cobalt-precorrin 5A. Cobalt-precorrin 4 + S-Adenosyl-L-methionine <=> Cobalt-precorrin 5A + S-Adenosyl-L-homocysteine (R05810, EC 2.1.1.271). Catalysed by precorrin-4/cobalt-precorrin-4 C11-methyltransferase: cobM (EP073_08515).
7) Cobalt-precorrin 5A <=> Cobalt-precorrin 5B. Cobalt-precorrin 5A + H2O <=> Cobalt-precorrin 5B + Acetaldehyde (R07772, EC 3.7.1.12). Catalysed by cobalt-precorrin 5A hydrolase: EP073_08520.
8) Cobalt-precorrin 5B <=> Cobalt-precorrin 6. Cobalt-precorrin 5B + S-Adenosyl-L-methionine <=> Cobalt-precorrin 6 + S-Adenosyl-L-homocysteine (R07773, EC 2.1.1.195). Catalysed by cobalt-precorrin-5B (C1)-methyltransferase: cbiD (EP073_08505).
9) Cobalt-precorrin 6 <=> Cobalt-dihydro-precorrin 6. Cobalt-precorrin 6 + NADH + H+ <=> Cobalt-dihydro-precorrin 6 + NAD+ (R05812, EC 1.3.1.106). Catalysed by precorrin-6A/cobalt-precorrin-6A reductase: cobK (EP073_08530).
10) Cobalt-dihydro-precorrin 6 <=> Cobalt-precorrin 7. Reaction R07774. No gene is listed for this step.
11) Cobalt-precorrin 7 <=> Cobalt-precorrin 8. Cobalt-precorrin 7 + S-Adenosyl-L-methionine <=> Cobalt-precorrin 8 + S-Adenosyl-L-homocysteine (R07775, EC 2.1.1.289). Catalysed by cobalt-precorrin-7 (C5)-methyltransferase: cbiE (EP073_08510).
12) Cobalt-precorrin 8 <=> Cobyrinate (R05814, EC 5.4.99.60). Catalysed by precorrin-8X/cobalt-precorrin-8 methylmutase: EP073_08535.
13) Cobyrinate <=> Cob(II)yrinate a,c diamide. Cobyrinate + 2 L-Glutamine + 2 ATP + 2 H2O <=> Cob(II)yrinate a,c diamide + 2 L-Glutamate + 2 ADP + 2 Orthophosphate (R05815, EC 6.3.5.11). Catalysed by cobyrinic acid a,c-diamide synthase: EP073_08540.

De novo purine biosynthesis, PRPP + glutamine => IMP (module M00048, partly present):
1) 5-Phospho-alpha-D-ribose 1-diphosphate + L-Glutamine <=> 5-Phosphoribosylamine. 5-Phosphoribosylamine + Diphosphate + L-Glutamate <=> L-Glutamine + 5-Phospho-alpha-D-ribose 1-diphosphate + H2O (R01072, EC 2.4.2.14). Catalysed by amidophosphoribosyltransferase: EP073_11120.
2) 5-Phosphoribosylamine <=> 5'-Phosphoribosylglycinamide. ATP + 5-Phosphoribosylamine + Glycine <=> ADP + Orthophosphate + 5'-Phosphoribosylglycinamide (R04144, EC 6.3.4.13). Catalysed by phosphoribosylamine---glycine ligase: purD (EP073_05510).
3) 5'-Phosphoribosylglycinamide <=> 5'-Phosphoribosyl-N-formylglycinamide. 10-Formyltetrahydrofolate + 5'-Phosphoribosylglycinamide <=> Tetrahydrofolate + 5'-Phosphoribosyl-N-formylglycinamide (R04325, EC 2.1.2.2). Catalysed by phosphoribosylglycinamide formyltransferase 1: EP073_00410.
4) 5'-Phosphoribosyl-N-formylglycinamide <=> 2-(Formamido)-N1-(5'-phosphoribosyl)acetamidine. ATP + 5'-Phosphoribosyl-N-formylglycinamide + L-Glutamine + H2O <=> ADP + Orthophosphate + 2-(Formamido)-N1-(5'-phosphoribosyl)acetamidine + L-Glutamate (R04463, EC 6.3.5.3). Catalysed by phosphoribosylformylglycinamidine synthase subunit PurS: purS (EP073_11135); phosphoribosylformylglycinamidine synthase subunit PurQ / glutaminase: purQ (EP073_11130); phosphoribosylformylglycinamidine synthase subunit PurL: purL (EP073_11125).
5) 2-(Formamido)-N1-(5'-phosphoribosyl)acetamidine <=> Aminoimidazole ribotide. ATP + 2-(Formamido)-N1-(5'-phosphoribosyl)acetamidine <=> ADP + Orthophosphate + Aminoimidazole ribotide (R04208, EC 6.3.3.1). Catalysed by phosphoribosylformylglycinamidine cyclo-ligase: EP073_00405.
6) Aminoimidazole ribotide <=> 5-Carboxyamino-1-(5-phospho-D-ribosyl)imidazole. Reaction R07404. No gene is listed for this step.
7) 5-Carboxyamino-1-(5-phospho-D-ribosyl)imidazole <=> 1-(5-Phospho-D-ribosyl)-5-amino-4-imidazolecarboxylate (R07405, EC 5.4.99.18). Catalysed by 5-(carboxyamino)imidazole ribonucleotide mutase: purE (EP073_05505).
8) 1-(5-Phospho-D-ribosyl)-5-amino-4-imidazolecarboxylate <=> 1-(5'-Phosphoribosyl)-5-amino-4-(N-succinocarboxamide)-imidazole. ATP + 1-(5-Phospho-D-ribosyl)-5-amino-4-imidazolecarboxylate + L-Aspartate <=> ADP + Orthophosphate + 1-(5'-Phosphoribosyl)-5-amino-4-(N-succinocarboxamide)-imidazole (R04591, EC 6.3.2.6). Catalysed by phosphoribosylaminoimidazole-succinocarboxamide synthase: EP073_13110.
9) 1-(5'-Phosphoribosyl)-5-amino-4-(N-succinocarboxamide)-imidazole <=> 1-(5'-Phosphoribosyl)-5-amino-4-imidazolecarboxamide. 1-(5'-Phosphoribosyl)-5-amino-4-(N-succinocarboxamide)-imidazole <=> Fumarate + 1-(5'-Phosphoribosyl)-5-amino-4-imidazolecarboxamide (R04559, EC 4.3.2.2). Catalysed by adenylosuccinate lyase: EP073_07710.
10) 1-(5'-Phosphoribosyl)-5-amino-4-imidazolecarboxamide <=> 1-(5'-Phosphoribosyl)-5-formamido-4-imidazolecarboxamide. 10-Formyltetrahydrofolate + 1-(5'-Phosphoribosyl)-5-amino-4-imidazolecarboxamide <=> Tetrahydrofolate + 1-(5'-Phosphoribosyl)-5-formamido-4-imidazolecarboxamide (R04560, EC 2.1.2.3). Catalysed by phosphoribosylaminoimidazolecarboxamide formyltransferase / IMP cyclohydrolase: purH (EP073_05515).
11) 1-(5'-Phosphoribosyl)-5-formamido-4-imidazolecarboxamide <=> IMP. IMP + H2O <=> 1-(5'-Phosphoribosyl)-5-formamido-4-imidazolecarboxamide (R01127, EC 3.5.4.10). Catalysed by phosphoribosylaminoimidazolecarboxamide formyltransferase / IMP cyclohydrolase: purH.

Heme biosynthesis, plants and bacteria, glutamate => heme (module M00121, partly present):
1) L-Glutamate <=> L-Glutamyl-tRNA(Glu). tRNA(Glu) + L-Glutamate + ATP <=> L-Glutamyl-tRNA(Glu) + Diphosphate + AMP (R05578, EC 6.1.1.24). Catalysed by nondiscriminating glutamyl-tRNA synthetase: EP073_13785.
2) L-Glutamyl-tRNA(Glu) <=> (S)-4-Amino-5-oxopentanoate. L-Glutamyl-tRNA(Glu) + NADPH + H+ <=> (S)-4-Amino-5-oxopentanoate + tRNA(Glu) + NADP+ (R04109, EC 1.2.1.70). Catalysed by glutamyl-tRNA reductase: EP073_02685.
3) (S)-4-Amino-5-oxopentanoate <=> 5-Aminolevulinate. 5-Aminolevulinate <=> (S)-4-Amino-5-oxopentanoate (R02272, EC 5.4.3.8). Catalysed by glutamate-1-semialdehyde 2,1-aminomutase: EP073_00185, hemL (EP073_02805).
4) 5-Aminolevulinate <=> Porphobilinogen. 2 5-Aminolevulinate <=> Porphobilinogen + 2 H2O (R00036, EC 4.2.1.24). Catalysed by porphobilinogen synthase: hemB (EP073_02670).
5) Porphobilinogen <=> Hydroxymethylbilane. 4 Porphobilinogen + H2O <=> Hydroxymethylbilane + 4 Ammonia (R00084, EC 2.5.1.61). Catalysed by hydroxymethylbilane synthase: EP073_02680.
6) Hydroxymethylbilane <=> Uroporphyrinogen III. Hydroxymethylbilane <=> Uroporphyrinogen III + H2O (R03165, EC 4.2.1.75). Catalysed by uroporphyrinogen-III synthase: EP073_02675.
7) Uroporphyrinogen III <=> Coproporphyrinogen III. Uroporphyrinogen III <=> Coproporphyrinogen III + 4 CO2 (R03197, EC 4.1.1.37). Catalysed by uroporphyrinogen decarboxylase: hemE (EP073_07030).
8) Coproporphyrinogen III <=> Protoporphyrinogen IX. Reaction R03220 or R06895. No gene is listed for this step.
9) Protoporphyrinogen IX <=> Protoporphyrin. Protoporphyrinogen IX + 3 Oxygen <=> Protoporphyrin + 3 Hydrogen peroxide (R03222, EC 1.3.3.4). Catalysed by protoporphyrinogen/coproporphyrinogen III oxidase: hemG (EP073_05710). Alternatively: Protoporphyrinogen IX + 3 Quinone <=> Protoporphyrin + 3 Hydroquinone (R09489, EC 1.3.5.3). Catalysed by menaquinone-dependent protoporphyrinogen oxidase: EP073_08440.
10) Protoporphyrin <=> Heme. Protoporphyrin + Fe2+ <=> Heme + 2 H+ (R00310, EC 4.98.1.1). Catalysed by protoporphyrin/coproporphyrin ferrochelatase: hemH (EP073_07025).

Tetrahydrofolate biosynthesis, GTP => THF (module M00126, partly present):
1) GTP <=> Formamidopyrimidine nucleoside triphosphate. GTP + H2O <=> Formamidopyrimidine nucleoside triphosphate (R00428, EC 3.5.4.16). Catalysed by GTP cyclohydrolase IB: EP073_00545.
2) Formamidopyrimidine nucleoside triphosphate <=> 2,5-Diaminopyrimidine nucleoside triphosphate. Formamidopyrimidine nucleoside triphosphate + H2O <=> 2,5-Diaminopyrimidine nucleoside triphosphate + Formate (R05046, EC 3.5.4.16). Catalysed by GTP cyclohydrolase IB: EP073_00545.
3) 2,5-Diaminopyrimidine nucleoside triphosphate <=> 2,5-Diamino-6-(5'-triphosphoryl-3',4'-trihydroxy-2'-oxopentyl)-amino-4-oxopyrimidine (R05048, EC 3.5.4.16). Catalysed by GTP cyclohydrolase IB: EP073_00545.
4) 2,5-Diamino-6-(5'-triphosphoryl-3',4'-trihydroxy-2'-oxopentyl)-amino-4-oxopyrimidine <=> 7,8-Dihydroneopterin 3'-triphosphate. 7,8-Dihydroneopterin 3'-triphosphate + H2O <=> 2,5-Diamino-6-(5'-triphosphoryl-3',4'-trihydroxy-2'-oxopentyl)-amino-4-oxopyrimidine (R04639, EC 3.5.4.16). Catalysed by GTP cyclohydrolase IB: EP073_00545.
5) 7,8-Dihydroneopterin 3'-triphosphate <=> Dihydroneopterin phosphate. Reaction R04638. No gene is listed for this step.
6) Dihydroneopterin phosphate <=> 7,8-Dihydroneopterin. Reaction R04621. No gene is listed for this step.
  Alternative to steps 5-6: 7,8-Dihydroneopterin 3'-triphosphate <=> 7,8-Dihydroneopterin. 7,8-Dihydroneopterin 3'-triphosphate + 3 H2O <=> 7,8-Dihydroneopterin + 3 Orthophosphate (R04620, EC 3.1.3.1). Catalysed by alkaline phosphatase D: EP073_08660.
7) 7,8-Dihydroneopterin <=> 6-(Hydroxymethyl)-7,8-dihydropterin. Reaction R03504. No gene is listed for this step.
8) 6-(Hydroxymethyl)-7,8-dihydropterin <=> 6-Hydroxymethyl-7,8-dihydropterin diphosphate. ATP + 6-(Hydroxymethyl)-7,8-dihydropterin <=> AMP + 6-Hydroxymethyl-7,8-dihydropterin diphosphate (R03503, EC 2.7.6.3). Catalysed by 2-amino-4-hydroxy-6-hydroxymethyldihydropteridine diphosphokinase: folK (EP073_07565).
9) From the product of step 7: 6-(Hydroxymethyl)-7,8-dihydropterin <=> Dihydropteroate. 6-(Hydroxymethyl)-7,8-dihydropterin + 4-Aminobenzoate <=> Dihydropteroate + H2O (R03066, EC 2.5.1.15). Catalysed by dihydropteroate synthase: folP (EP073_06330).
10) From the product of step 8: 6-Hydroxymethyl-7,8-dihydropterin diphosphate <=> Dihydropteroate. 6-Hydroxymethyl-7,8-dihydropterin diphosphate + 4-Aminobenzoate <=> Diphosphate + Dihydropteroate (R03067, EC 2.5.1.15). Catalysed by dihydropteroate synthase: folP.
11) Dihydropteroate <=> Dihydrofolate. ATP + Dihydropteroate + L-Glutamate <=> ADP + Orthophosphate + Dihydrofolate (R02237, EC 6.3.2.12, 6.3.2.17). Catalysed by dihydrofolate synthase / folylpolyglutamate synthase: EP073_09015.
12) Dihydrofolate <=> Tetrahydrofolate. Reaction R00936 or R00939. No gene is listed for this step.

KDO2-lipid A biosynthesis, Raetz pathway, LpxL-LpxM type (module M00060, partly present):
1) UDP-N-acetyl-alpha-D-glucosamine <=> UDP-3-O-(3-hydroxytetradecanoyl)-N-acetylglucosamine. (3R)-3-Hydroxytetradecanoyl-[acyl-carrier protein] + UDP-N-acetyl-alpha-D-glucosamine <=> Acyl-carrier protein + UDP-3-O-(3-hydroxytetradecanoyl)-N-acetylglucosamine (R04567, EC 2.3.1.129). Catalysed by UDP-N-acetylglucosamine acyltransferase: EP073_11645.
2) UDP-3-O-(3-hydroxytetradecanoyl)-N-acetylglucosamine <=> UDP-3-O-(3-hydroxytetradecanoyl)-D-glucosamine. UDP-3-O-(3-hydroxytetradecanoyl)-N-acetylglucosamine + H2O <=> UDP-3-O-(3-hydroxytetradecanoyl)-D-glucosamine + Acetate (R04587, EC 3.5.1.108). Catalysed by UDP-3-O-[3-hydroxymyristoyl] N-acetylglucosamine deacetylase: EP073_00585.
3) UDP-3-O-(3-hydroxytetradecanoyl)-D-glucosamine <=> UDP-2,3-bis(3-hydroxytetradecanoyl)glucosamine. UDP-3-O-(3-hydroxytetradecanoyl)-D-glucosamine + (3R)-3-Hydroxytetradecanoyl-[acyl-carrier protein] <=> UDP-2,3-bis(3-hydroxytetradecanoyl)glucosamine + Acyl-carrier protein (R04550, EC 2.3.1.191). Catalysed by UDP-3-O-[3-hydroxymyristoyl] glucosamine N-acyltransferase: lpxD (EP073_11655).
4) UDP-2,3-bis(3-hydroxytetradecanoyl)glucosamine <=> Lipid X. UDP-2,3-bis(3-hydroxytetradecanoyl)glucosamine + H2O <=> UMP + Lipid X (R04549, EC 3.6.1.54). Catalysed by UDP-2,3-diacylglucosamine hydrolase: EP073_11635.
5) UDP-2,3-bis(3-hydroxytetradecanoyl)glucosamine + Lipid X <=> Lipid A disaccharide. UDP-2,3-bis(3-hydroxytetradecanoyl)glucosamine + Lipid X <=> UDP + Lipid A disaccharide (R04606, EC 2.4.1.182). Catalysed by lipid-A-disaccharide synthase: lpxB (EP073_02890).
6) Lipid A disaccharide <=> 2,3,2'3'-Tetrakis(3-hydroxytetradecanoyl)-D-glucosaminyl-1,6-beta-D-glucosamine 1,4'-bisphosphate. ATP + Lipid A disaccharide <=> ADP + 2,3,2'3'-Tetrakis(3-hydroxytetradecanoyl)-D-glucosaminyl-1,6-beta-D-glucosamine 1,4'-bisphosphate (R04657, EC 2.7.1.130). Catalysed by tetraacyldisaccharide 4'-kinase: lpxK (EP073_00315).
7) 2,3,2'3'-Tetrakis(3-hydroxytetradecanoyl)-D-glucosaminyl-1,6-beta-D-glucosamine 1,4'-bisphosphate <=> 3-Deoxy-D-manno-octulosonyl-lipid IV(A). 2,3,2'3'-Tetrakis(3-hydroxytetradecanoyl)-D-glucosaminyl-1,6-beta-D-glucosamine 1,4'-bisphosphate + CMP-3-deoxy-D-manno-octulosonate <=> 3-Deoxy-D-manno-octulosonyl-lipid IV(A) + CMP (R04658, EC 2.4.99.12). Catalysed by 3-deoxy-D-manno-octulosonic-acid transferase: EP073_12560.
8) 3-Deoxy-D-manno-octulosonyl-lipid IV(A) <=> KDO2-lipid IVA. 3-Deoxy-D-manno-octulosonyl-lipid IV(A) + CMP-3-deoxy-D-manno-octulosonate <=> KDO2-lipid IVA + CMP (R05074, EC 2.4.99.13). Catalysed by 3-deoxy-D-manno-octulosonic-acid transferase: EP073_12560.
9) KDO2-lipid IVA <=> Lauroyl-KDO2-lipid IV(A). Dodecanoyl-[acyl-carrier protein] + KDO2-lipid IVA <=> Lauroyl-KDO2-lipid IV(A) + Acyl-carrier protein (R05146, EC 2.3.1.241). Catalysed by Kdo2-lipid IVA lauroyltransferase/acyltransferase: EP073_12565.
10) Lauroyl-KDO2-lipid IV(A) <=> KDO2-lipid A. Reaction R05075. No gene is listed for this step.

Cobalamin biosynthesis, cobyrinate a,c-diamide => cobalamin (module M00122, partly present):
1) Cob(II)yrinate a,c diamide <=> Adenosyl cobyrinate a,c diamide. 2 ATP + 2 Cob(II)yrinate a,c diamide + [Reduced NADPH---hemoprotein reductase] <=> 2 Triphosphate + 2 Adenosyl cobyrinate a,c diamide + [Oxidized NADPH---hemoprotein reductase] (R12184, EC 2.5.1.17). Catalysed by cob(I)alamin adenosyltransferase: EP073_07250; cob(I)alamin adenosyltransferase: EP073_08465, EP073_13540.
2) Adenosyl cobyrinate a,c diamide <=> Adenosyl cobyrinate hexaamide. Adenosyl cobyrinate a,c diamide + 4 L-Glutamine + 4 ATP + 4 H2O <=> Adenosyl cobyrinate hexaamide + 4 L-Glutamate + 4 Orthophosphate + 4 ADP (R05225, EC 6.3.5.10). Catalysed by adenosylcobyric acid synthase: EP073_08550, EP073_11200.
3) Adenosyl cobyrinate hexaamide <=> Adenosyl cobinamide. ATP + Adenosyl cobyrinate hexaamide + (R)-1-Aminopropan-2-ol <=> ADP + Orthophosphate + Adenosyl cobinamide (R07302, EC 6.3.1.10). Catalysed by adenosylcobinamide-phosphate synthase: cobD (EP073_08580).
4) Adenosyl cobinamide <=> Adenosyl cobinamide phosphate. Adenosyl cobinamide + ATP <=> Adenosyl cobinamide phosphate + ADP (R05221, EC 2.7.1.156). Catalysed by adenosylcobinamide kinase / adenosylcobinamide-phosphate guanylyltransferase: EP073_08590. Alternatively: Adenosyl cobinamide + GTP <=> Adenosyl cobinamide phosphate + GDP (R06558, EC 2.7.1.156). Catalysed by adenosylcobinamide kinase / adenosylcobinamide-phosphate guanylyltransferase: EP073_08590.
  Alternative to steps 3-4: Adenosyl cobyrinate hexaamide <=> Adenosyl cobinamide phosphate. Adenosyl cobyrinate hexaamide + D-1-Aminopropan-2-ol O-phosphate + ATP <=> Adenosyl cobinamide phosphate + ADP + Orthophosphate (R06529, EC 6.3.1.10). Catalysed by adenosylcobinamide-phosphate synthase: cobD.
5) Adenosyl cobinamide phosphate <=> Adenosine-GDP-cobinamide. Adenosyl cobinamide phosphate + GTP <=> Adenosine-GDP-cobinamide + Diphosphate (R05222, EC 2.7.7.62). Catalysed by adenosylcobinamide kinase / adenosylcobinamide-phosphate guanylyltransferase: EP073_08590.
6) New starting compound: Dimethylbenzimidazole <=> N1-(5-Phospho-alpha-D-ribosyl)-5,6-dimethylbenzimidazole. Nicotinate D-ribonucleotide + Dimethylbenzimidazole <=> Nicotinate + N1-(5-Phospho-alpha-D-ribosyl)-5,6-dimethylbenzimidazole + H+ (R04148, EC 2.4.2.21). Catalysed by nicotinate-nucleotide--dimethylbenzimidazole phosphoribosyltransferase: cobT (EP073_08595).
7) N1-(5-Phospho-alpha-D-ribosyl)-5,6-dimethylbenzimidazole <=> alpha-Ribazole. Reaction R04594. No gene is listed for this step.
8) Adenosine-GDP-cobinamide + alpha-Ribazole <=> Cobamide coenzyme. Cobamide coenzyme + GMP <=> Adenosine-GDP-cobinamide + alpha-Ribazole (R05223, EC 2.7.8.26). Catalysed by adenosylcobinamide-GDP ribazoletransferase: EP073_08600.

Pimeloyl-ACP biosynthesis, BioC-BioH pathway, malonyl-ACP => pimeloyl-ACP (module M00572, partly present):
1) Malonyl-[acyl-carrier protein] <=> Malonyl-[acp] methyl ester. S-Adenosyl-L-methionine + Malonyl-[acyl-carrier protein] <=> S-Adenosyl-L-homocysteine + Malonyl-[acp] methyl ester (R09543, EC 2.1.1.197). Catalysed by malonyl-CoA O-methyltransferase: EP073_05845.
2) Malonyl-[acp] methyl ester <=> 3-Ketoglutaryl-[acp] methyl ester. Malonyl-[acp] methyl ester + Malonyl-[acyl-carrier protein] <=> 3-Ketoglutaryl-[acp] methyl ester + CO2 + Acyl-carrier protein (R10115, EC 2.3.1.179). Catalysed by 3-oxoacyl-[acyl-carrier-protein] synthase II: fabF.
3) 3-Ketoglutaryl-[acp] methyl ester <=> 3-Hydroxyglutaryl-[acp] methyl ester. 3-Ketoglutaryl-[acp] methyl ester + NADPH + H+ <=> 3-Hydroxyglutaryl-[acp] methyl ester + NADP+ (R10116, EC 1.1.1.100). Catalysed by 3-oxoacyl-[acyl-carrier protein] reductase: fabG.
4) 3-Hydroxyglutaryl-[acp] methyl ester <=> Enoylglutaryl-[acp] methyl ester. 3-Hydroxyglutaryl-[acp] methyl ester <=> Enoylglutaryl-[acp] methyl ester + H2O (R10117, EC 4.2.1.59). Catalysed by 3-hydroxyacyl-[acyl-carrier-protein] dehydratase: fabZ.
5) Enoylglutaryl-[acp] methyl ester <=> Glutaryl-[acp] methyl ester. Enoylglutaryl-[acp] methyl ester + NADPH + H+ <=> Glutaryl-[acp] methyl ester + NADP+ (R10118, EC 1.3.1.10). Catalysed by enoyl-[acyl-carrier protein] reductase I: EP073_02705.
6) Glutaryl-[acp] methyl ester <=> 3-Ketopimeloyl-[acp] methyl ester. Glutaryl-[acp] methyl ester + Malonyl-[acyl-carrier protein] <=> 3-Ketopimeloyl-[acp] methyl ester + CO2 + Acyl-carrier protein (R10119, EC 2.3.1.179). Catalysed by 3-oxoacyl-[acyl-carrier-protein] synthase II: fabF.
7) 3-Ketopimeloyl-[acp] methyl ester <=> 3-Hydroxypimeloyl-[acp] methyl ester. 3-Ketopimeloyl-[acp] methyl ester + NADPH + H+ <=> 3-Hydroxypimeloyl-[acp] methyl ester + NADP+ (R10120, EC 1.1.1.100). Catalysed by 3-oxoacyl-[acyl-carrier protein] reductase: fabG.
8) 3-Hydroxypimeloyl-[acp] methyl ester <=> Enoylpimeloyl-[acp] methyl ester. 3-Hydroxypimeloyl-[acp] methyl ester <=> Enoylpimeloyl-[acp] methyl ester + H2O (R10121, EC 4.2.1.59). Catalysed by 3-hydroxyacyl-[acyl-carrier-protein] dehydratase: fabZ.
9) Enoylpimeloyl-[acp] methyl ester <=> Pimeloyl-[acyl-carrier protein] methyl ester. Enoylpimeloyl-[acp] methyl ester + NADPH + H+ <=> Pimeloyl-[acyl-carrier protein] methyl ester + NADP+ (R10122, EC 1.3.1.10). Catalysed by enoyl-[acyl-carrier protein] reductase I: EP073_02705.
10) Pimeloyl-[acyl-carrier protein] methyl ester <=> Pimeloyl-[acyl-carrier protein]. Reaction R09725. No gene is listed for this step.

Riboflavin biosynthesis, plants and bacteria, GTP => riboflavin/FMN/FAD (module M00125, partly present):
1) GTP <=> 2,5-Diamino-6-(5-phospho-D-ribosylamino)pyrimidin-4(3H)-one. GTP + 4 H2O <=> Formate + 2,5-Diamino-6-(5-phospho-D-ribosylamino)pyrimidin-4(3H)-one + 2 Orthophosphate (R00425, EC 3.5.4.25). Catalysed by 3,4-dihydroxy 2-butanone 4-phosphate synthase / GTP cyclohydrolase II: EP073_06475.
2) 2,5-Diamino-6-(5-phospho-D-ribosylamino)pyrimidin-4(3H)-one <=> 5-Amino-6-(5'-phosphoribosylamino)uracil. 2,5-Diamino-6-(5-phospho-D-ribosylamino)pyrimidin-4(3H)-one + H2O <=> 5-Amino-6-(5'-phosphoribosylamino)uracil + Ammonia (R03459, EC 3.5.4.26). Catalysed by diaminohydroxyphosphoribosylaminopyrimidine deaminase / 5-amino-6-(5-phosphoribosylamino)uracil reductase: ribD (EP073_06465).
3) 5-Amino-6-(5'-phosphoribosylamino)uracil <=> 5-Amino-6-(5'-phospho-D-ribitylamino)uracil. 5-Amino-6-(5'-phospho-D-ribitylamino)uracil + NADP+ <=> 5-Amino-6-(5'-phosphoribosylamino)uracil + NADPH + H+ (R03458, EC 1.1.1.193). Catalysed by diaminohydroxyphosphoribosylaminopyrimidine deaminase / 5-amino-6-(5-phosphoribosylamino)uracil reductase: ribD.
4) 5-Amino-6-(5'-phospho-D-ribitylamino)uracil <=> 5-Amino-6-(1-D-ribitylamino)uracil. Reaction R07280. No gene is listed for this step.
5) New starting compound: D-Ribulose 5-phosphate <=> L-3,4-Dihydroxybutan-2-one 4-phosphate. D-Ribulose 5-phosphate <=> L-3,4-Dihydroxybutan-2-one 4-phosphate + Formate (R07281, EC 4.1.99.12). Catalysed by 3,4-dihydroxy 2-butanone 4-phosphate synthase: ribB (EP073_03270); 3,4-dihydroxy 2-butanone 4-phosphate synthase / GTP cyclohydrolase II: EP073_06475.
6) 5-Amino-6-(1-D-ribitylamino)uracil + L-3,4-Dihydroxybutan-2-one 4-phosphate <=> 6,7-Dimethyl-8-(D-ribityl)lumazine. 5-Amino-6-(1-D-ribitylamino)uracil + L-3,4-Dihydroxybutan-2-one 4-phosphate <=> 6,7-Dimethyl-8-(D-ribityl)lumazine + 2 H2O + Orthophosphate (R04457, EC 2.5.1.78). Catalysed by 6,7-dimethyl-8-ribityllumazine synthase: EP073_06480.
7) 6,7-Dimethyl-8-(D-ribityl)lumazine <=> Riboflavin. 2 6,7-Dimethyl-8-(D-ribityl)lumazine <=> Riboflavin + 5-Amino-6-(1-D-ribitylamino)uracil (R00066, EC 2.5.1.9). Catalysed by riboflavin synthase: EP073_06470.
8) Riboflavin <=> FMN. ATP + Riboflavin <=> ADP + FMN (R00549, EC 2.7.1.26). Catalysed by riboflavin kinase / FMN adenylyltransferase: EP073_00745.
9) FMN <=> FAD. ATP + FMN <=> Diphosphate + FAD (R00161, EC 2.7.7.2). Catalysed by riboflavin kinase / FMN adenylyltransferase: EP073_00745.

Histidine biosynthesis, PRPP => histidine (module M00026, partly present):
1) 5-Phospho-alpha-D-ribose 1-diphosphate <=> 1-(5-Phospho-D-ribosyl)-ATP. 1-(5-Phospho-D-ribosyl)-ATP + Diphosphate <=> ATP + 5-Phospho-alpha-D-ribose 1-diphosphate (R01071, EC 2.4.2.17). Catalysed by ATP phosphoribosyltransferase: EP073_11670; ATP phosphoribosyltransferase regulatory subunit: EP073_01545.
2) 1-(5-Phospho-D-ribosyl)-ATP <=> Phosphoribosyl-AMP. 1-(5-Phospho-D-ribosyl)-ATP + H2O <=> Phosphoribosyl-AMP + Diphosphate (R04035, EC 3.6.1.31). Catalysed by phosphoribosyl-ATP pyrophosphohydrolase: hisE (EP073_13765).
3) Phosphoribosyl-AMP <=> 5-(5-Phospho-D-ribosylaminoformimino)-1-(5-phosphoribosyl)-imidazole-4-carboxamide. Reaction R04037. No gene is listed for this step.
